C_difficile_630 (cumbof/muODE): L-alanine biosynthesis I
Organism: an organism or community that the file does not name
3 reactions.

1. L-Leucine:2-oxoglutarate aminotransferase (rxn00806_c0), EC 2.6.1.42
   2-Oxoglutarate + L-Leucine <-> L-Glutamate + 4MOP  (cytosol)

2. L-Valine:2-oxoglutarate aminotransferase (rxn00903_c0), EC 2.6.1.42
   2-Oxoglutarate + L-Valine <-> L-Glutamate + 3-Methyl-2-oxobutanoate  (cytosol)

3. L-Isoleucine:2-oxoglutarate aminotransferase (rxn01575_c0), EC 2.6.1.42
   2-Oxoglutarate + L-Isoleucine <-> L-Glutamate + 3MOP  (cytosol)